One subsystem of D2M19 (xinsun12/ChemostatModel_ModularDenitrification_clean), a genome-scale metabolic model of an organism or community that the file does not name: 3 reactions and 3 genes.
The model file names no subsystems; reactions are grouped by the subsystem or pathway that their identifiers have in BiGG, VMH, KEGG or MetaCyc, so a group may be only a fragment of its pathway.

reaction | equation | compartment | EC | gene rule | PMID
Dihydroneopterin aldolase | Dihydroneopterin => Glycolaldehyde + 2 Amino 4 hydroxy 6 hydroxymethyl 7 8 dihydropteridine | cytosol | - | SEED_fig_6666666_289150_peg_31 | -
Dihydropteroate synthase | 4-Aminobenzoate + 2 Amino 4 hydroxy 6 hydroxymethyl 7 8 dihydropteridine => Dihydropteroate + H2O | cytosol | - | SEED_fig_6666666_289150_peg_3227 | -
PABB | Chorismate + Ammonium => 4-amino-4-deoxychorismate + H2O | cytosol | 2.6.1.85 | SEED_fig_6666666_289150_peg_1608 | -

Genes: SEED_fig_6666666_289150_peg_31, SEED_fig_6666666_289150_peg_3227, SEED_fig_6666666_289150_peg_1608

Subsystem: Folate biosynthesis